Cardiolipin Biosynthesis CL(i-12:0/i-21:0/i-17:0/a-13:0)[rac] (SMP0581456)

Organism: Bos taurus
Category: Metabolite Pathway / Metabolic
Propagated by homology from SMP0484645

Summary
Cardiolipin (CL) is an important component of the inner mitochondrial membrane where it constitutes about 20% of the total lipid composition. It is essential for the optimal function of numerous enzymes that are involved in mitochondrial energy metabolism (Wikipedia). Cardiolipin biosynthesis occurs mainly in the mitochondria, but there also exists an alternative synthesis route for CDP-diacylglycerol that takes place in the endoplasmic reticulum. This second route may supplement this pathway. All membrane-localized enzymes are coloured dark green in the image. First, dihydroxyacetone phosphate (or glycerone phosphate) from glycolysis is used by the cytosolic enzyme glycerol-3-phosphate dehydrogenase [NAD(+)] to synthesize sn-glycerol 3-phosphate. Second, the mitochondrial outer membrane enzyme glycerol-3-phosphate acyltransferase esterifies an acyl-group to the sn-1 position of sn-glycerol 3-phosphate to form 1-acyl-sn-glycerol 3-phosphate (lysophosphatidic acid or LPA). Third, the enzyme 1-acyl-sn-glycerol-3-phosphate acyltransferase converts LPA into phosphatidic acid (PA or 1,2-diacyl-sn-glycerol 3-phosphate) by esterifying an acyl-group to the sn-2 position of the glycerol backbone. PA is then transferred to the inner mitochondrial membrane to continue cardiolipin synthesis. Fourth, magnesium-dependent phosphatidate cytidylyltransferase catalyzes the conversion of PA into CDP-diacylglycerol. Fifth, CDP-diacylglycerol--glycerol-3-phosphate 3-phosphatidyltransferase synthesizes phosphatidylglycerophosphate (PGP). Sixth, phosphatidylglycerophosphatase and protein-tyrosine phosphatase dephosphorylates PGP to form phosphatidylglycerol (PG). Last, cardiolipin synthase catalyzes the synthesis of cardiolipin by transferring a phosphatidyl group from a second CDP-diacylglycerol to PG. It requires a divalent metal cation cofactor.

Reactions among these elements
1. Dihydroxyacetone phosphate + NADH => Glycerol 3-phosphate + NAD; enzyme: Glycerol-3-phosphate dehydrogenase [NAD(+)], cytoplasmic (GPD1)
2. Isododecanoyl-CoA + Glycerol 3-phosphate => Coenzyme A + LysoPA(i-12:0/0:0); enzyme: Glycerol-3-phosphate acyltransferase
3. LysoPA(i-12:0/0:0) + Isoheneicosanoyl-CoA => PA(i-12:0/i-21:0) + Coenzyme A; enzyme: 1-Acyl-sn-glycerol-3-phosphate acyltransferase epsilon
4. Cytidine triphosphate + PA(i-12:0/i-21:0) => Pyrophosphate + CDP-DG(i-12:0/i-21:0); enzyme: Phosphatidate cytidylyltransferase 2
5. CDP-DG(i-12:0/i-21:0) + Glycerol 3-phosphate => PGP(i-12:0/i-21:0) + Cytidine monophosphate; enzyme: CDP-diacylglycerol--glycerol-3-phosphate 3-phosphatidyltransferase, mitochondrial

Proteins
Glycerol-3-phosphate dehydrogenase [NAD(+)], cytoplasmic (GPD1, Q5EA88); Glycerol-3-phosphate dehydrogenase [NAD(+)], cytoplasmic (GPD1, Q2HJE6); Phosphatidate cytidylyltransferase 2 (CDS2, A0JNC1); CDP-diacylglycerol--glycerol-3-phosphate 3-phosphatidyltransferase, mitochondrial (PGS1, Q2KJ28); Glycerol-3-phosphate acyltransferase; 1-Acyl-sn-glycerol-3-phosphate acyltransferase epsilon; Phosphatidylglycerophosphatase and protein-tyrosine phosphatase 1; Cardiolipin synthase

Genes in the diagram
GPAM, AGPAT4, PTPMT1, CRLS1

Metabolites
CDP-DG(i-12:0/i-21:0); CDP-DG(i-17:0/a-13:0); Coenzyme A; Cytidine monophosphate; Cytidine triphosphate; Dihydroxyacetone phosphate; Glycerol 3-phosphate; Hydrogen Ion; Isododecanoyl-CoA; Isoheneicosanoyl-CoA; LysoPA(i-12:0/0:0); NAD; NADH; PA(i-12:0/i-21:0); PG(16:0/16:0); PGP(i-12:0/i-21:0); Phosphate; Pyrophosphate; Water

References
PMID 16305752, PMID 16276094, PMID 19393038